A KEGG organism pathway
Organism: Modestobacter italicus (Prokaryotes > Bacteria > Actinomycetota > Modestobacter) (part 2 of 2)
The steps and any description are KEGG's general ones. This genome's genes are matched to them by orthology.

[Reaction sequence 14 (genes listed for only part of it)]
3) 2-Succinyl-5-enolpyruvyl-6-hydroxy-3-cyclohexene-1-carboxylate => (1R,6R)-6-Hydroxy-2-succinylcyclohexa-2,4-diene-1-carboxylate. Reaction R08166. No gene is listed for this step.
4) (1R,6R)-6-Hydroxy-2-succinylcyclohexa-2,4-diene-1-carboxylate => 2-Succinylbenzoate. 2-Succinylbenzoate + H2O <=> (1R,6R)-6-Hydroxy-2-succinylcyclohexa-2,4-diene-1-carboxylate (R04031, EC 4.2.1.113). Catalysed by o-succinylbenzoate synthase: menC (MODMU_2861), menC (MODMU_4978).
5) 2-Succinylbenzoate => 2-Succinylbenzoyl-CoA. ATP + 2-Succinylbenzoate + CoA <=> AMP + Diphosphate + 2-Succinylbenzoyl-CoA (R04030, EC 6.2.1.26). Catalysed by o-succinylbenzoate---CoA ligase: menE (MODMU_4981).
6) 2-Succinylbenzoyl-CoA => 1,4-Dihydroxy-2-naphthoyl-CoA. 2-Succinylbenzoyl-CoA <=> 1,4-Dihydroxy-2-naphthoyl-CoA + H2O (R07263, EC 4.1.3.36). Catalysed by naphthoate synthase: menB (MODMU_0386).
7) 1,4-Dihydroxy-2-naphthoyl-CoA => 1,4-Dihydroxy-2-naphthoate. 1,4-Dihydroxy-2-naphthoyl-CoA + H2O <=> 1,4-Dihydroxy-2-naphthoate + CoA (R07262, EC 3.1.2.28). Catalysed by 1,4-dihydroxy-2-naphthoyl-CoA hydrolase: MODMU_0916.
8) 1,4-Dihydroxy-2-naphthoate + all-trans-Polyprenyl diphosphate => Demethylmenaquinol. all-trans-Polyprenyl diphosphate + 1,4-Dihydroxy-2-naphthoate <=> Demethylmenaquinol + Diphosphate + CO2 (R10757, EC 2.5.1.74). Catalysed by 1,4-dihydroxy-2-naphthoate polyprenyltransferase: menA (MODMU_4982).
9) Demethylmenaquinol => Menaquinol. Demethylmenaquinol + S-Adenosyl-L-methionine <=> Menaquinol + S-Adenosyl-L-homocysteine (R09736, EC 2.1.1.163). Catalysed by demethylmenaquinone methyltransferase / 2-methoxy-6-polyprenyl-1,4-benzoquinol methylase: menH (MODMU_4974).

[Reaction sequence 15]
1) L-Glutamine => Carbamoyl phosphate. 2 ATP + L-Glutamine + HCO3- + H2O <=> 2 ADP + Orthophosphate + L-Glutamate + Carbamoyl phosphate (R00575, EC 6.3.5.5). Catalysed by carbamoyl-phosphate synthase large subunit: carB (MODMU_3321); carbamoyl-phosphate synthase small subunit: carA (MODMU_3322).
2) Carbamoyl phosphate => N-Carbamoyl-L-aspartate. Carbamoyl phosphate + L-Aspartate <=> Orthophosphate + N-Carbamoyl-L-aspartate (R01397, EC 2.1.3.2). Catalysed by aspartate carbamoyltransferase catalytic subunit: pyrB (MODMU_3324).
3) N-Carbamoyl-L-aspartate => (S)-Dihydroorotate. (S)-Dihydroorotate + H2O <=> N-Carbamoyl-L-aspartate (R01993, EC 3.5.2.3). Catalysed by dihydroorotase: pyrC (MODMU_3323).
4) (S)-Dihydroorotate => Orotate. (S)-Dihydroorotate + NAD+ <=> Orotate + H+ + NADH (R01869, EC 1.3.1.14). Catalysed by dihydroorotate dehydrogenase electron transfer subunit: pyrK (MODMU_3320); dihydroorotate dehydrogenase (NAD+) catalytic subunit: pyrD (MODMU_3319).
5) Orotate + 5-Phospho-alpha-D-ribose 1-diphosphate => Orotidine 5'-phosphate. Orotidine 5'-phosphate + Diphosphate <=> Orotate + 5-Phospho-alpha-D-ribose 1-diphosphate (R01870, EC 2.4.2.10). Catalysed by orotate phosphoribosyltransferase: pyrE (MODMU_5153).
6) Orotidine 5'-phosphate => UMP. Orotidine 5'-phosphate <=> UMP + CO2 (R00965, EC 4.1.1.23). Catalysed by orotidine-5'-phosphate decarboxylase: pyrF (MODMU_3318).

[Reaction sequence 16 (genes listed for only part of it)]
1) L-Tryptophan => L-Formylkynurenine. L-Tryptophan + Oxygen <=> L-Formylkynurenine (R00678, EC 1.13.11.11). Catalysed by tryptophan 2,3-dioxygenase: MODMU_5442.
2) L-Formylkynurenine => L-Kynurenine. Reaction R01959. No gene is listed for this step.
3) L-Kynurenine => 3-Hydroxy-L-kynurenine. Reaction R01960. No gene is listed for this step.
4) 3-Hydroxy-L-kynurenine => 3-Hydroxyanthranilate. 3-Hydroxy-L-kynurenine + H2O <=> 3-Hydroxyanthranilate + L-Alanine (R02668, EC 3.7.1.3). Catalysed by kynureninase: kynU (MODMU_1549).
5) 3-Hydroxyanthranilate => 2-Amino-3-carboxymuconate semialdehyde. Reaction R02665. No gene is listed for this step.
6) 2-Amino-3-carboxymuconate semialdehyde => Quinolinate. Quinolinate + H2O <=> 2-Amino-3-carboxymuconate semialdehyde (R04293). Non-enzymatic.
7) Quinolinate => Nicotinate D-ribonucleotide. Reaction R03348 (nadC), as in step 3 of reaction sequence 5.
8) Nicotinate D-ribonucleotide => Deamino-NAD+. Reaction R03005 (MODMU_1734), as in step 4 of reaction sequence 5.
9) Deamino-NAD+ => NAD+. Reaction R00189 (nadE), as in step 5 of reaction sequence 5. Alternatively: Reaction R00257 (nadE), as in step 5 of reaction sequence 5.

[Reaction sequence 17 (genes listed for only part of it)]
1) 5-Amino-6-(1-D-ribitylamino)uracil => 5-Amino-5-(4-hydroxybenzyl)-6-(D-ribitylimino)-5,6-dihydrouracil. Reaction R12161. No gene is listed for this step.
2) 5-Amino-5-(4-hydroxybenzyl)-6-(D-ribitylimino)-5,6-dihydrouracil => 7,8-Didemethyl-8-hydroxy-5-deazariboflavin. Reaction R12162. No gene is listed for this step.
3) New starting compound: (2S)-2-Phospholactate => (2S)-Lactyl-2-diphospho-5'-guanosine. (2S)-2-Phospholactate + GTP <=> (2S)-Lactyl-2-diphospho-5'-guanosine + Diphosphate (R09397, EC 2.7.7.68). Catalysed by 2-phospho-L-lactate/phosphoenolpyruvate guanylyltransferase: cofC (MODMU_4458).
4) (2S)-Lactyl-2-diphospho-5'-guanosine + 7,8-Didemethyl-8-hydroxy-5-deazariboflavin => Coenzyme F420-0. 7,8-Didemethyl-8-hydroxy-5-deazariboflavin + (2S)-Lactyl-2-diphospho-5'-guanosine <=> Coenzyme F420-0 + GMP (R09398, EC 2.7.8.28). Catalysed by LPPG:FO 2-phospho-L-lactate transferase: cofD (MODMU_4702).
5) Coenzyme F420-0 => Coenzyme F420-1. Coenzyme F420-0 + GTP + L-Glutamate <=> Coenzyme F420-1 + GDP + Orthophosphate (R09399, EC 6.3.2.31). Catalysed by coenzyme F420-0:L-glutamate ligase / coenzyme F420-1:gamma-L-glutamate ligase: MODMU_4703.
6) Coenzyme F420-1 => Coenzyme F420. Coenzyme F420-1 + GTP + L-Glutamate <=> Coenzyme F420 + GDP + Orthophosphate (R09400, EC 6.3.2.34). Catalysed by coenzyme F420-0:L-glutamate ligase / coenzyme F420-1:gamma-L-glutamate ligase: MODMU_4703.

[Reaction sequence 18 (genes listed for only part of it)]
1) GTP => (8S)-3',8-Cyclo-7,8-dihydroguanosine 5'-triphosphate. GTP + S-Adenosyl-L-methionine + Reduced acceptor <=> (8S)-3',8-Cyclo-7,8-dihydroguanosine 5'-triphosphate + 5'-Deoxyadenosine + L-Methionine + Acceptor (R09394, EC 4.1.99.22). Catalysed by GTP 3',8-cyclase: moaA (MODMU_5448).
2) (8S)-3',8-Cyclo-7,8-dihydroguanosine 5'-triphosphate => Precursor Z. (8S)-3',8-Cyclo-7,8-dihydroguanosine 5'-triphosphate + H2O <=> Precursor Z + Diphosphate (R11372, EC 4.6.1.17). Catalysed by cyclic pyranopterin monophosphate synthase: moaC (MODMU_4880).
3) Precursor Z => Molybdopterin. Precursor Z + 2 Thiocarboxy-[sulfur-carrier protein] <=> Molybdopterin + 2 Sulfur-carrier protein (R09395, EC 2.8.1.12). Catalysed by molybdopterin synthase catalytic subunit: moaE (MODMU_5452).
4) Molybdopterin => Adenylated molybdopterin. Reaction R09726. No gene is listed for this step.
5) Adenylated molybdopterin => Molybdoenzyme molybdenum cofactor. Adenylated molybdopterin + Molybdate <=> Molybdoenzyme molybdenum cofactor + AMP + H2O (R09735, EC 2.10.1.1). Catalysed by molybdopterin molybdotransferase: moeA (MODMU_0933), moaE (MODMU_4879).

[Reaction sequence 19 (genes listed for only part of it)]
1) Tetrahydrofolate => 5,10-Methylenetetrahydrofolate. 5,10-Methylenetetrahydrofolate + Glycine + H2O <=> Tetrahydrofolate + L-Serine (R00945, EC 2.1.2.1). Catalysed by glycine hydroxymethyltransferase: glyA (MODMU_3071), glyA (MODMU_4549), glyA (MODMU_5350).
2) 5,10-Methylenetetrahydrofolate <=> 5,10-Methenyltetrahydrofolate. 5,10-Methylenetetrahydrofolate + NADP+ <=> 5,10-Methenyltetrahydrofolate + NADPH (R01220, EC 1.5.1.5). Catalysed by methylenetetrahydrofolate dehydrogenase (NADP+) / methenyltetrahydrofolate cyclohydrolase: folD (MODMU_2851), folD (MODMU_4827).
3) 5,10-Methenyltetrahydrofolate <=> 10-Formyltetrahydrofolate. 5,10-Methenyltetrahydrofolate + H2O <=> 10-Formyltetrahydrofolate + H+ (R01655, EC 3.5.4.9). Catalysed by methylenetetrahydrofolate dehydrogenase (NADP+) / methenyltetrahydrofolate cyclohydrolase: folD.
4) 10-Formyltetrahydrofolate => Tetrahydrofolate. Reaction R00943. No gene is listed for this step.

[Reaction sequence 20 (genes listed for only part of it)]
1) Glycine + NAD+ => ADP-5-ethyl-4-methylthiazole-2-carboxylate. Reaction R12026. No gene is listed for this step.
2) ADP-5-ethyl-4-methylthiazole-2-carboxylate => 2-(2-Carboxy-4-methylthiazol-5-yl)ethyl phosphate. Reaction R10711. No gene is listed for this step.
3) New starting compound: Aminoimidazole ribotide => 4-Amino-2-methyl-5-(phosphooxymethyl)pyrimidine. Reaction R03472. No gene is listed for this step.
4) 4-Amino-2-methyl-5-(phosphooxymethyl)pyrimidine => 4-Amino-5-hydroxymethyl-2-methylpyrimidine diphosphate. ATP + 4-Amino-2-methyl-5-(phosphooxymethyl)pyrimidine <=> ADP + 4-Amino-5-hydroxymethyl-2-methylpyrimidine diphosphate (R04509, EC 2.7.4.7). Catalysed by hydroxymethylpyrimidine/phosphomethylpyrimidine kinase: thiD (MODMU_5556).
5) 4-Amino-5-hydroxymethyl-2-methylpyrimidine diphosphate + 2-(2-Carboxy-4-methylthiazol-5-yl)ethyl phosphate => Thiamin monophosphate. 4-Amino-5-hydroxymethyl-2-methylpyrimidine diphosphate + 2-(2-Carboxy-4-methylthiazol-5-yl)ethyl phosphate <=> Thiamin monophosphate + Diphosphate + CO2 (R10712, EC 2.5.1.3). Catalysed by thiamine-phosphate pyrophosphorylase: thiE (MODMU_5555).
6) Thiamin monophosphate => Thiamin diphosphate. ATP + Thiamin monophosphate <=> ADP + Thiamin diphosphate (R00617, EC 2.7.4.16). Catalysed by thiamine-monophosphate kinase: thiL (MODMU_4449).

[Further reactions]
- Cobalt-sirohydrochlorin => Cobalt-factor III. Cobalt-sirohydrochlorin + S-Adenosyl-L-methionine <=> Cobalt-factor III + S-Adenosyl-L-homocysteine (R05808, EC 2.1.1.151). Catalysed by precorrin-2 C20-methyltransferase / precorrin-3B C17-methyltransferase: cobIJ.
- Cobalt-precorrin 4 => Cobalt-precorrin 5A. Cobalt-precorrin 4 + S-Adenosyl-L-methionine <=> Cobalt-precorrin 5A + S-Adenosyl-L-homocysteine (R05810, EC 2.1.1.271). Catalysed by precorrin-4/cobalt-precorrin-4 C11-methyltransferase: cobM.
- Cobalt-precorrin 5B => Cobalt-precorrin 6. Cobalt-precorrin 5B + S-Adenosyl-L-methionine <=> Cobalt-precorrin 6 + S-Adenosyl-L-homocysteine (R07773, EC 2.1.1.195). Catalysed by cobalt-precorrin-5B (C1)-methyltransferase: cbiD (MODMU_0646).
- Cobalt-precorrin 6 => Cobalt-dihydro-precorrin 6. Cobalt-precorrin 6 + NADH + H+ <=> Cobalt-dihydro-precorrin 6 + NAD+ (R05812, EC 1.3.1.106). Catalysed by precorrin-6A/cobalt-precorrin-6A reductase: cobK.
- Cobalt-dihydro-precorrin 6 => Cobalt-precorrin 7. Cobalt-dihydro-precorrin 6 + S-Adenosyl-L-methionine <=> Cobalt-precorrin 7 + S-Adenosyl-L-homocysteine + CO2 (R07774, EC 2.1.1.196). Catalysed by precorrin-6B C5,15-methyltransferase / cobalt-precorrin-6B C5,C15-methyltransferase: cobL.
- Cobalt-precorrin 7 => Cobalt-precorrin 8. Cobalt-precorrin 7 + S-Adenosyl-L-methionine <=> Cobalt-precorrin 8 + S-Adenosyl-L-homocysteine (R07775, EC 2.1.1.289). Catalysed by precorrin-6B C5,15-methyltransferase / cobalt-precorrin-6B C5,C15-methyltransferase: cobL.
- Cobalt-precorrin 8 <=> Cobyrinate (R05814, EC 5.4.99.60). Catalysed by precorrin-8X/cobalt-precorrin-8 methylmutase: cobH.
- Cobyrinate => Cob(II)yrinate a,c diamide. Cobyrinate + 2 L-Glutamine + 2 ATP + 2 H2O <=> Cob(II)yrinate a,c diamide + 2 L-Glutamate + 2 ADP + 2 Orthophosphate (R05815, EC 6.3.5.11). Catalysed by cobyrinic acid a,c-diamide synthase: cobB.
- Malonyl-[acp] methyl ester => 3-Ketoglutaryl-[acp] methyl ester. Malonyl-[acp] methyl ester + Malonyl-[acyl-carrier protein] <=> 3-Ketoglutaryl-[acp] methyl ester + CO2 + Acyl-carrier protein (R10115, EC 2.3.1.179). Catalysed by 3-oxoacyl-[acyl-carrier-protein] synthase II: fabF (MODMU_1842).
- 3-Ketoglutaryl-[acp] methyl ester => 3-Hydroxyglutaryl-[acp] methyl ester. 3-Ketoglutaryl-[acp] methyl ester + NADPH + H+ <=> 3-Hydroxyglutaryl-[acp] methyl ester + NADP+ (R10116, EC 1.1.1.100). Catalysed by 3-oxoacyl-[acyl-carrier protein] reductase: fabG (MODMU_0089), fabG (MODMU_0324), MODMU_1763, MODMU_2934, MODMU_3424, fabG (MODMU_3592), MODMU_4019, MODMU_4205, MODMU_4776.
- Glutaryl-[acp] methyl ester => 3-Ketopimeloyl-[acp] methyl ester. Glutaryl-[acp] methyl ester + Malonyl-[acyl-carrier protein] <=> 3-Ketopimeloyl-[acp] methyl ester + CO2 + Acyl-carrier protein (R10119, EC 2.3.1.179). Catalysed by 3-oxoacyl-[acyl-carrier-protein] synthase II: fabF.
- 3-Ketopimeloyl-[acp] methyl ester => 3-Hydroxypimeloyl-[acp] methyl ester. 3-Ketopimeloyl-[acp] methyl ester + NADPH + H+ <=> 3-Hydroxypimeloyl-[acp] methyl ester + NADP+ (R10120, EC 1.1.1.100). Catalysed by 3-oxoacyl-[acyl-carrier protein] reductase: fabG, MODMU_1763, MODMU_2934, MODMU_3424, MODMU_4019, MODMU_4205, MODMU_4776.
- 2-Polyprenyl-6-hydroxyphenol => 2-Polyprenyl-6-methoxyphenol. 2-Polyprenyl-6-hydroxyphenol + S-Adenosyl-L-methionine <=> 2-Polyprenyl-6-methoxyphenol + S-Adenosyl-L-homocysteine (R08769, EC 2.1.1.222). Catalysed by 2-polyprenyl-6-hydroxyphenyl methylase / 3-demethylubiquinone-9 3-methyltransferase: MODMU_5205.
- 2-Methoxy-6-all-trans-polyprenyl-1,4-benzoquinol => 5-Methoxy-2-methyl-3-(all-trans-polyprenyl)benzene-1,4-diol. S-Adenosyl-L-methionine + 2-Methoxy-6-all-trans-polyprenyl-1,4-benzoquinol <=> S-Adenosyl-L-homocysteine + 5-Methoxy-2-methyl-3-(all-trans-polyprenyl)benzene-1,4-diol (R09737, EC 2.1.1.201). Catalysed by demethylmenaquinone methyltransferase / 2-methoxy-6-polyprenyl-1,4-benzoquinol methylase: menH.
- 3-Demethylubiquinol => Ubiquinol. S-Adenosyl-L-methionine + 3-Demethylubiquinol <=> S-Adenosyl-L-homocysteine + Ubiquinol (R12657, EC 2.1.1.64). Catalysed by 2-polyprenyl-6-hydroxyphenyl methylase / 3-demethylubiquinone-9 3-methyltransferase: MODMU_5205.
- D-Fructose 6-phosphate => D-Mannose 6-phosphate. D-Mannose 6-phosphate <=> D-Fructose 6-phosphate (R00772, EC 5.3.1.8). Catalysed by mannose-6-phosphate isomerase: manA (MODMU_1461), manA (MODMU_4690).
- D-Glucose 1-phosphate => UDP-glucose. UTP + D-Glucose 1-phosphate <=> Diphosphate + UDP-glucose (R00289, EC 2.7.7.9). Catalysed by UTP--glucose-1-phosphate uridylyltransferase: gtaB (MODMU_0932).
- UDP-glucose => UDP-glucuronate. UDP-glucose + H2O + 2 NAD+ <=> UDP-glucuronate + 2 NADH + 2 H+ (R00286, EC 1.1.1.22). Catalysed by UDPglucose 6-dehydrogenase: rkpK (MODMU_0460), rkpK (MODMU_2684).
- beta-D-Glucuronoside => D-Glucuronate. H2O + beta-D-Glucuronoside <=> D-Glucuronate + Alcohol (R01478, EC 3.2.1.31). Catalysed by beta-glucuronidase: uidA (MODMU_2198), uidA (MODMU_3019).
- 2-Oxo-3-hydroxy-4-phosphobutanoate <=> O-Phospho-4-hydroxy-L-threonine. O-Phospho-4-hydroxy-L-threonine + 2-Oxoglutarate <=> 2-Oxo-3-hydroxy-4-phosphobutanoate + L-Glutamate (R05085, EC 2.6.1.52). Catalysed by phosphoserine aminotransferase: serC (MODMU_0878).
- Pyridoxine phosphate => Pyridoxal phosphate. Pyridoxine phosphate + Oxygen <=> Hydrogen peroxide + Pyridoxal phosphate (R00278, EC 1.4.3.5). Catalysed by pyridoxamine 5'-phosphate oxidase: pdxH (MODMU_0880), pdxH (MODMU_1483).
- Thiamin monophosphate => Thiamine. Thiamin monophosphate + H2O <=> Thiamine + Orthophosphate (R02135, EC 3.1.3.1). Catalysed by alkaline phosphatase: phoA, MODMU_4226.
- 3-Aminopropanal => beta-Alanine. 3-Aminopropanal + NAD+ + H2O <=> beta-Alanine + NADH + H+ (R00904, EC 1.2.1.3). Catalysed by aldehyde dehydrogenase (NAD+): MODMU_2923, ald (MODMU_4802).
- D-Ribose 5-phosphate + D-Glyceraldehyde 3-phosphate + L-Glutamine => Pyridoxal phosphate. D-Ribose 5-phosphate + D-Glyceraldehyde 3-phosphate + L-Glutamine <=> Pyridoxal phosphate + L-Glutamate + 3 H2O + Orthophosphate (R10089, EC 4.3.3.6). Catalysed by pyridoxal 5'-phosphate synthase pdxS subunit: pdxS (MODMU_3362); pyridoxal 5'-phosphate synthase pdxT subunit: pdxT (MODMU_3361).
- Chorismate => 4-Amino-4-deoxychorismate. Chorismate + L-Glutamine <=> 4-Amino-4-deoxychorismate + L-Glutamate (R01716, EC 2.6.1.85). Catalysed by para-aminobenzoate synthetase component II: pabA (MODMU_0022); para-aminobenzoate synthetase / 4-amino-4-deoxychorismate lyase: pab (MODMU_2852).
- 4-Amino-4-deoxychorismate => 4-Aminobenzoate. 4-Amino-4-deoxychorismate <=> 4-Aminobenzoate + Pyruvate (R05553, EC 4.1.3.38). Catalysed by 4-amino-4-deoxychorismate lyase: MODMU_5033; para-aminobenzoate synthetase / 4-amino-4-deoxychorismate lyase: pab.
- Phylloquinone => Phylloquinol. Phylloquinone + NADH + H+ <=> Phylloquinol + NAD+ (R03816, EC 1.6.5.2). Catalysed by NAD(P)H dehydrogenase (quinone): MODMU_0361, MODMU_2211, MODMU_4307.
- Heme => Heme O. Heme + H2O + trans,trans-Farnesyl diphosphate <=> Heme O + Diphosphate (R07411, EC 2.5.1.141). Catalysed by heme o synthase: ctaB (MODMU_3617).
- Heme O => Heme A. Heme O + H2O + 2 Acceptor <=> Heme A + 2 Reduced acceptor (R07412, EC 1.17.99.9). Catalysed by heme a synthase: MODMU_3616.
- GTP => 7,8-Dihydroneopterin 3'-triphosphate. GTP + H2O <=> 7,8-Dihydroneopterin 3'-triphosphate + Formate (R00424, EC 3.5.4.16). Catalysed by GTP cyclohydrolase IA: folE.
- 4-Methyl-5-(2-phosphooxyethyl)thiazole + 4-Amino-5-hydroxymethyl-2-methylpyrimidine diphosphate => Thiamin monophosphate. 4-Amino-5-hydroxymethyl-2-methylpyrimidine diphosphate + 4-Methyl-5-(2-phosphooxyethyl)thiazole <=> Diphosphate + Thiamin monophosphate (R03223, EC 2.5.1.3). Catalysed by thiamine-phosphate pyrophosphorylase: thiE.
- Menaquinone => Menaquinol. Menaquinone + H+ + NADH <=> Menaquinol + NAD+ (R02964, EC 1.6.5.2). Catalysed by NAD(P)H dehydrogenase (quinone): MODMU_0361, MODMU_2211, MODMU_4307.
- NAD+ => NADP+. ATP + NAD+ <=> ADP + NADP+ (R00104, EC 2.7.1.23). Catalysed by NAD+ kinase: MODMU_1469, ppnK (MODMU_3186).
- Dihydrofolate <=> Folate. Dihydrofolate + NAD+ <=> Folate + NADH + H+ (R02235, EC 1.5.1.3). Catalysed by dihydrofolate reductase: folA.
- Folate => Tetrahydrofolate. Tetrahydrofolate + 2 NAD+ <=> Folate + 2 NADH + 2 H+ (R00937, EC 1.5.1.3). Catalysed by dihydrofolate reductase: folA.
- Tetrahydrofolate <=> THF-L-glutamate. ATP + Tetrahydrofolate + L-Glutamate <=> ADP + Orthophosphate + THF-L-glutamate (R00942, EC 6.3.2.17). Catalysed by dihydrofolate synthase / folylpolyglutamate synthase: folC.
- Folate => Tetrahydrofolate. Tetrahydrofolate + 2 NADP+ <=> Folate + 2 NADPH + 2 H+ (R00940, EC 1.5.1.3). Catalysed by dihydrofolate reductase: folA.
- Dihydrofolate <=> Folate. Dihydrofolate + NADP+ <=> Folate + NADPH + H+ (R02236, EC 1.5.1.3). Catalysed by dihydrofolate reductase: folA.
- UDP-glucuronate <=> UDP-D-galacturonate (R01385, EC 5.1.3.6). Catalysed by UDP-glucuronate 4-epimerase: capI (MODMU_2687).
- 4-Amino-5-hydroxymethyl-2-methylpyrimidine => 4-Amino-2-methyl-5-(phosphooxymethyl)pyrimidine. ATP + 4-Amino-5-hydroxymethyl-2-methylpyrimidine <=> ADP + 4-Amino-2-methyl-5-(phosphooxymethyl)pyrimidine (R03471, EC 2.7.1.49). Catalysed by hydroxymethylpyrimidine/phosphomethylpyrimidine kinase: thiD.
- 5-(2-Hydroxyethyl)-4-methylthiazole => 4-Methyl-5-(2-phosphooxyethyl)thiazole. ATP + 5-(2-Hydroxyethyl)-4-methylthiazole <=> ADP + 4-Methyl-5-(2-phosphooxyethyl)thiazole (R04448, EC 2.7.1.50). Catalysed by hydroxyethylthiazole kinase: thiM (MODMU_5554).
- Enzyme N6-(dihydrolipoyl)lysine <=> Enzyme N6-(lipoyl)lysine. Enzyme N6-(dihydrolipoyl)lysine + NAD+ <=> Enzyme N6-(lipoyl)lysine + NADH + H+ (R07618, EC 1.8.1.4). Catalysed by dihydrolipoyl dehydrogenase: MODMU_1659, bfmBC (MODMU_3549).
- Pyridoxal <=> Pyridoxal phosphate. ATP + Pyridoxal <=> ADP + Pyridoxal phosphate (R00174, EC 2.7.1.35). Catalysed by pyridoxine kinase: pdxY (MODMU_2145).
- L-Methionine => S-Adenosyl-L-methionine. Orthophosphate + Diphosphate + S-Adenosyl-L-methionine <=> ATP + L-Methionine + H2O (R00177, EC 2.5.1.6). Catalysed by S-adenosylmethionine synthetase: metK (MODMU_3311).
- Nicotinamide => Nicotinate. Nicotinamide + H2O <=> Nicotinate + Ammonia (R01268, EC 3.5.1.19). Catalysed by nicotinamidase/pyrazinamidase: pncA (MODMU_1385).
- Nicotinate => Nicotinate D-ribonucleotide. Nicotinate D-ribonucleotide + Diphosphate + ADP + Orthophosphate <=> Nicotinate + 5-Phospho-alpha-D-ribose 1-diphosphate + ATP + H2O + H+ (R01724, EC 6.3.4.21). Catalysed by nicotinate phosphoribosyltransferase: pncB (MODMU_1386).
- Cob(I)alamin => Cobamide coenzyme. ATP + Cob(I)alamin <=> Triphosphate + Cobamide coenzyme (R01492, EC 2.5.1.17). Catalysed by cob(I)alamin adenosyltransferase: MODMU_4535; cob(I)alamin adenosyltransferase: cobO.
- Pyridoxine <=> Pyridoxine phosphate. ATP + Pyridoxine <=> ADP + Pyridoxine phosphate (R01909, EC 2.7.1.35). Catalysed by pyridoxine kinase: pdxY.
- 3-(4-Hydroxyphenyl)pyruvate => Homogentisate. 3-(4-Hydroxyphenyl)pyruvate + Oxygen <=> Homogentisate + CO2 (R02521, EC 1.13.11.27). Catalysed by 4-hydroxyphenylpyruvate dioxygenase: hpd (MODMU_2215).
- L-Cysteine => [Enzyme]-S-sulfanylcysteine. [Enzyme]-cysteine + L-Cysteine <=> [Enzyme]-S-sulfanylcysteine + L-Alanine (R07460, EC 2.8.1.7). Catalysed by cysteine desulfurase: iscS (MODMU_4499).
- 7,8-Dihydrobiopterin => Tetrahydrobiopterin. Tetrahydrobiopterin + NADP+ <=> 7,8-Dihydrobiopterin + NADPH + H+ (R11765, EC 1.5.1.3). Catalysed by dihydrofolate reductase: folA.
- THF-polyglutamate <=> THF-polyglutamate. ATP + THF-polyglutamate(n) + L-Glutamate <=> ADP + Orthophosphate + THF-polyglutamate(n+1) (R04241, EC 6.3.2.17). Catalysed by dihydrofolate synthase / folylpolyglutamate synthase: folC.

Name of this pathway: Biosynthesis of cofactors - Modestobacter italicus
KEGG pathway mmar01240

[Modules complete in this genome]
- Tetrahydrofolate biosynthesis, GTP => THF (M00126)
- Adenine ribonucleotide biosynthesis, IMP => ADP,ATP (M00049)
- Pyrimidine ribonucleotide biosynthesis, UMP => UDP/UTP,CDP/CTP (M00052)
- NAD biosynthesis, aspartate => quinolinate => NAD (M00115)
- Pantothenate biosynthesis, valine/L-aspartate => pantothenate (M00119)
- Coenzyme A biosynthesis, pantothenate => CoA (M00120)
- Cobalamin biosynthesis, cobyrinate a,c-diamide => cobalamin (M00122)
- Siroheme biosynthesis, glutamyl-tRNA => siroheme (M00846)
- Lipoic acid biosynthesis, plants and bacteria, octanoyl-ACP => dihydrolipoyl-E2/H (M00881)
- Heme biosynthesis, bacteria, glutamyl-tRNA => coproporphyrin III => heme (M00926)
- Pyridoxal phosphate biosynthesis, R5P + glyceraldehyde-3P + glutamine => pyridoxal-P (M00916)
